bsubtilis (hollowjellyfish0405/GEM-Analysis-gapseq-AlphaGEM-Zebrafish): palmitoleate biosynthesis I (from (5Z)-dodec-5-enoate)
Organism: an organism or community that the file does not name
62 reactions and 12 genes.

- H+ + NADH + (2E)-Dodecenoyl-[acp] => NAD + Dodecanoyl-ACP in the cytosol. Dodecanoyl-[acyl-carrier protein]:malonyl-CoA C-acyltransferase(decarboxylating, oxoacyl- and enoyl-reducing) (EC 2.3.1.86), encoded by sp_O07610_O07610 or sp_O31826_O31826 or sp_P23971_P23971 or sp_P94547_P94547 or sp_P96575_P96575 or sp_P54616_P54616. KEGG R04724; MetaNetX MNXR109080.
- H+ + Dodecanoyl-ACP + Malonyl-acyl-carrierprotein- => CO2 + 3-oxotetradecanoyl-acp + ACP in the cytosol. dodecanoyl-[acyl-carrier-protein]:malonyl-[acyl-carrier-protein] C-acyltransferase (decarboxylating) (EC 2.3.1.180), encoded by sp_O07610_O07610 or sp_O31826_O31826 or sp_P23971_P23971 or sp_P94547_P94547 or sp_P96575_P96575 or sp_O07600_O07600 or sp_O34340_O34340 or sp_O34746_O34746. KEGG R04726; MetaNetX MNXR109082.
- NADP + HMA <=> H+ + NADPH + 3-oxotetradecanoyl-acp in the cytosol. (3R)-3-Hydroxytetradecanoyl-[acyl-carrier-protein]:NADP+ oxidoreductase (EC 2.3.1.86), encoded by sp_O07610_O07610 or sp_O31826_O31826 or sp_P23971_P23971 or sp_P94547_P94547 or sp_P96575_P96575 or sp_P51831_P51831. KEGG R04566; MetaNetX MNXR94944.
- H2O + Dodecanoyl-ACP => H+ + ACP + ddca in the cytosol. Dodecanoyl-[acyl-carrier-protein] hydrolase (EC 3.1.2.21), encoded by sp_O32220_O32220. KEGG R04014; MetaNetX MNXR108591.
- (R)-3-Hydroxybutanoyl-[acyl-carrier protein] => H2O + But-2-enoyl-[acyl-carrier protein] in the cytosol. (3R)-3-Hydroxybutanoyl-[acyl-carrier-protein] hydro-lyase (EC 4.2.1.59, 4.2.1.58, 4.2.1.60, 4.2.1.61), encoded by sp_P94584_P94584. KEGG R04428; MetaNetX MNXR94886.
- H+ + NADH + But-2-enoyl-[acyl-carrier protein] => NAD + Butyryl-ACP in the cytosol. Butyryl-[acyl-carrier protein]:malonyl-CoA C-acyltransferase(decarboxylating, oxoacyl- and enoyl-reducing) (EC 2.3.1.86), encoded by sp_O07610_O07610 or sp_O31826_O31826 or sp_P23971_P23971 or sp_P94547_P94547 or sp_P96575_P96575 or sp_P54616_P54616. KEGG R04429; MetaNetX MNXR108883.
- H+ + Butyryl-ACP + Malonyl-acyl-carrierprotein- => CO2 + 3-Oxohexanoyl-[acp] + ACP in the cytosol. butyryl-[acyl-carrier protein]:malonyl-[acyl-carrier-protein] C-acyltransferase (decarboxylating) (EC 2.3.1.180), encoded by sp_O07610_O07610 or sp_O31826_O31826 or sp_P23971_P23971 or sp_P94547_P94547 or sp_P96575_P96575 or sp_O07600_O07600 or sp_O34340_O34340 or sp_O34746_O34746. KEGG R04952; MetaNetX MNXR109245.
- NADP + D-3-Hydroxyhexanoyl-[acp] <=> H+ + NADPH + 3-Oxohexanoyl-[acp] in the cytosol. (3R)-3-Hydroxyhexanoyl-[acyl-carrier-protein]:NADP+ oxidoreductase (EC 2.3.1.86), encoded by sp_O07610_O07610 or sp_O31826_O31826 or sp_P23971_P23971 or sp_P94547_P94547 or sp_P96575_P96575 or sp_P51831_P51831. KEGG R04953; MetaNetX MNXR94952.
- (R)-3-Hydroxyacyl-[acyl-carrier protein] <=> H2O + But-2-enoyl-[acyl-carrier protein] in the cytosol. 3-hydroxyacyl-[acyl-carrier-protein] dehydratase (n-C4:0) (EC 4.2.1.59, 4.2.1.58, 4.2.1.60, 4.2.1.61), encoded by sp_P94584_P94584.
- D-3-Hydroxyhexanoyl-[acp] <=> H2O + (2E)-Hexenoyl-[acp] in the cytosol. (3R)-3-Hydroxybutanoyl-[acyl-carrier-protein] hydro-lyase (EC 2.3.1.86), encoded by sp_O07610_O07610 or sp_O31826_O31826 or sp_P23971_P23971 or sp_P94547_P94547 or sp_P96575_P96575 or sp_P94584_P94584. KEGG R04954; MetaNetX MNXR94887.
- H+ + NADH + (2E)-Hexenoyl-[acp] => NAD + Hexanoyl-ACP in the cytosol. Hexanoyl-[acyl-carrier protein]:malonyl-CoA C-acyltransferase(decarboxylating, oxoacyl- and enoyl-reducing) (EC 2.3.1.86), encoded by sp_O07610_O07610 or sp_O31826_O31826 or sp_P23971_P23971 or sp_P94547_P94547 or sp_P96575_P96575 or sp_P54616_P54616. KEGG R04955; MetaNetX MNXR109246.
- H+ + Hexanoyl-ACP + Malonyl-acyl-carrierprotein- => CO2 + 3-oxooctanoyl-acp + ACP in the cytosol. hexanoyl-[acyl-carrier protein]:malonyl-[acyl-carrier-protein] C-acyltransferase (decarboxylating) (EC 2.3.1.180), encoded by sp_O07610_O07610 or sp_O31826_O31826 or sp_P23971_P23971 or sp_P94547_P94547 or sp_P96575_P96575 or sp_O07600_O07600 or sp_O34340_O34340 or sp_O34746_O34746. KEGG R04957; MetaNetX MNXR109248.
- NADP + (R)-3-Hydroxyoctanoyl-[acyl-carrier protein] <=> H+ + NADPH + 3-oxooctanoyl-acp in the cytosol. (3R)-3-Hydroxyoctanoyl-[acyl-carrier-protein]:NADP+ oxidoreductase (EC 2.3.1.86), encoded by sp_O07610_O07610 or sp_O31826_O31826 or sp_P23971_P23971 or sp_P94547_P94547 or sp_P96575_P96575 or sp_P51831_P51831. KEGG R04536; MetaNetX MNXR94953.
- R-3-hydroxypalmitoyl-acyl-carrierprotein- <=> H2O + (2E)-Hexadecenoyl-[acp] in the cytosol. (3R)-3-Hydroxypalmitoyl-[acyl-carrier-protein] hydro-lyase (EC 2.3.1.86), encoded by sp_O07610_O07610 or sp_O31826_O31826 or sp_P23971_P23971 or sp_P94547_P94547 or sp_P96575_P96575 or sp_P94584_P94584. KEGG R04544; MetaNetX MNXR94881.
- H+ + NADH + (2E)-Hexadecenoyl-[acp] => NAD + hexadecanoyl-acp in the cytosol. Hexadecanoyl-[acyl-carrier protein]:malonyl-CoA C-acyltransferase(decarboxylating, oxoacyl- and enoyl-reducing) (EC 2.3.1.86), encoded by sp_O07610_O07610 or sp_O31826_O31826 or sp_P23971_P23971 or sp_P94547_P94547 or sp_P96575_P96575 or sp_P54616_P54616. KEGG R04969; MetaNetX MNXR109258.
- H+ + NADH + (2E)-Hexadecenoyl-[acp] => NAD + Palmitoyl-ACP in the cytosol. trans hexadecenoyl-[acp] reductase (EC 1.3.1.9), encoded by sp_P54616_P54616.
- H+ + Malonyl-acyl-carrierprotein- + Palmitoyl-ACP => CO2 + ACP + 3-Oxooctadecanoyl-[acyl-carrier protein] in the cytosol. 3-oxoacyl-[acyl-carrier-protein] synthase (n-C18:0) (EC 2.3.1.179, 2.3.1.41), encoded by sp_O34340_O34340.
- H+ + NADPH + 3-Oxooctadecanoyl-[acyl-carrier protein] <=> NADP + R-3-Hydroxyoctadecanoyl-acyl-carrierprotein- in the cytosol. 3-oxoacyl-[acyl-carrier-protein] reductase (n-C18:0) (EC 1.1.1.100), encoded by sp_P51831_P51831.
- R-3-Hydroxyoctadecanoyl-acyl-carrierprotein- => H2O + trans-octadec-2-enoyl-[acyl-carrier protein] in the cytosol. 3-hydroxyacyl-[acyl-carrier-protein] dehydratase (n-C18:0) (EC 4.2.1.59, 4.2.1.58, 4.2.1.60, 4.2.1.61), encoded by sp_P94584_P94584. KEGG R07764; MetaNetX MNXR94883.
- (R)-3-Hydroxyoctanoyl-[acyl-carrier protein] => H2O + (2E)-Octenoyl-[acp] in the cytosol. (3R)-3-Hydroxybutanoyl-[acyl-carrier-protein] hydro-lyase (EC 2.3.1.86), encoded by sp_O07610_O07610 or sp_O31826_O31826 or sp_P23971_P23971 or sp_P94547_P94547 or sp_P96575_P96575 or sp_P94584_P94584. KEGG R04537; MetaNetX MNXR94888.
- H+ + NADH + (2E)-Octenoyl-[acp] => NAD + Octanoyl-ACP in the cytosol. Octanoyl-[acyl-carrier protein]:malonyl-CoA C-acyltransferase(decarboxylating, oxoacyl- and enoyl-reducing) (EC 2.3.1.86), encoded by sp_O07610_O07610 or sp_O31826_O31826 or sp_P23971_P23971 or sp_P94547_P94547 or sp_P96575_P96575 or sp_P54616_P54616. KEGG R04958; MetaNetX MNXR109249.
- H+ + Octanoyl-ACP + Malonyl-acyl-carrierprotein- => CO2 + 3-oxodecanoyl-acp + ACP in the cytosol. Octanoyl-[acyl-carrier protein]:malonyl-[acyl-carrier-protein] C-acyltransferase (decarboxylating) (EC 2.3.1.180), encoded by sp_O07610_O07610 or sp_O31826_O31826 or sp_P23971_P23971 or sp_P94547_P94547 or sp_P96575_P96575 or sp_O07600_O07600 or sp_O34340_O34340 or sp_O34746_O34746. KEGG R04960; MetaNetX MNXR109251.
- H+ + NADPH + 3-oxodecanoyl-acp => NADP + (R)-3-Hydroxydecanoyl-[acyl-carrier protein] in the cytosol. (3R)-3-Hydroxydecanoyl-[acyl-carrier-protein]:NADP+ oxidoreductase (EC 2.3.1.86), encoded by sp_O07610_O07610 or sp_O31826_O31826 or sp_P23971_P23971 or sp_P94547_P94547 or sp_P96575_P96575 or sp_P51831_P51831. KEGG R04534; MetaNetX MNXR94941.
- (R)-3-Hydroxydecanoyl-[acyl-carrier protein] <=> H2O + (2E)-Decenoyl-[acp] in the cytosol. (3R)-3-Hydroxybutanoyl-[acyl-carrier-protein] hydro-lyase (EC 2.3.1.86), encoded by sp_O07610_O07610 or sp_O31826_O31826 or sp_P23971_P23971 or sp_P94547_P94547 or sp_P96575_P96575 or sp_P94584_P94584. KEGG R04535; MetaNetX MNXR94876.
- H+ + NADH + (2E)-Decenoyl-[acp] => NAD + Decanoyl-ACP in the cytosol. Decanoyl-[acyl-carrier protein]:malonyl-CoA C-acyltransferase(decarboxylating, oxoacyl- and enoyl-reducing) (EC 2.3.1.86), encoded by sp_O07610_O07610 or sp_O31826_O31826 or sp_P23971_P23971 or sp_P94547_P94547 or sp_P96575_P96575 or sp_P54616_P54616. KEGG R04961; MetaNetX MNXR109252.
- H+ + Decanoyl-ACP + Malonyl-acyl-carrierprotein- => CO2 + 3-oxododecanoyl-acp + ACP in the cytosol. Decanoyl-[acyl-carrier protein]:malonyl-[acyl-carrier-protein] C-acyltransferase (decarboxylating) (EC 2.3.1.180), encoded by sp_O07610_O07610 or sp_O31826_O31826 or sp_P23971_P23971 or sp_P94547_P94547 or sp_P96575_P96575 or sp_O07600_O07600 or sp_O34340_O34340 or sp_O34746_O34746. KEGG R04963; MetaNetX MNXR109254.
- NADP + D-3-Hydroxydodecanoyl-[acp] <=> H+ + NADPH + 3-oxododecanoyl-acp in the cytosol. (3R)-3-Hydroxydodecanoyl-[acyl-carrier-protein]:NADP+ oxidoreductase (EC 2.3.1.86), encoded by sp_O07610_O07610 or sp_O31826_O31826 or sp_P23971_P23971 or sp_P94547_P94547 or sp_P96575_P96575 or sp_P51831_P51831. KEGG R04964; MetaNetX MNXR94942.
- H2O + Decanoyl-ACP => H+ + ACP + Decanoate in the cytosol. fatty-acyl-ACP hydrolase (EC 3.1.2.14), no gene assigned. KEGG R08158; MetaNetX MNXR111735.
- H2O + Octanoyl-ACP => H+ + ACP + octanoate in the cytosol. fatty-acyl-ACP hydrolase (EC 3.1.2.14), no gene assigned. KEGG R08157; MetaNetX MNXR111734.
- HMA <=> H2O + (2E)-Tetradecenoyl-[acp] in the cytosol. (3R)-3-Hydroxypalmitoyl-[acyl-carrier-protein] hydro-lyase (EC 2.3.1.86), encoded by sp_O07610_O07610 or sp_O31826_O31826 or sp_P23971_P23971 or sp_P94547_P94547 or sp_P96575_P96575 or sp_P94584_P94584. KEGG R04568; MetaNetX MNXR94879.
- H+ + NADH + (2E)-Tetradecenoyl-[acp] => NAD + Myristoyl-ACP in the cytosol. Tetradecanoyl-[acyl-carrier protein]:malonyl-CoA C-acyltransferase(decarboxylating, oxoacyl- and enoyl-reducing) (EC 2.3.1.86), encoded by sp_O07610_O07610 or sp_O31826_O31826 or sp_P23971_P23971 or sp_P94547_P94547 or sp_P96575_P96575 or sp_P54616_P54616. KEGG R04966; MetaNetX MNXR109255.
- H+ + Myristoyl-ACP + Malonyl-acyl-carrierprotein- => CO2 + 3-oxohexadecanoyl-acp + ACP in the cytosol. Tetradecanoyl-[acyl-carrier protein]:malonyl-[acyl-carrier-protein] C-acyltransferase (decarboxylating) (EC 2.3.1.180), encoded by sp_O07610_O07610 or sp_O31826_O31826 or sp_P23971_P23971 or sp_P94547_P94547 or sp_P96575_P96575 or sp_O07600_O07600 or sp_O34340_O34340 or sp_O34746_O34746. KEGG R04968; MetaNetX MNXR109257.
- NADP + R-3-hydroxypalmitoyl-acyl-carrierprotein- <=> H+ + NADPH + 3-oxohexadecanoyl-acp in the cytosol. (3R)-3-Hydroxypalmitoyl-[acyl-carrier-protein]:NADP+ oxidoreductase (EC 2.3.1.86), encoded by sp_O07610_O07610 or sp_O31826_O31826 or sp_P23971_P23971 or sp_P94547_P94547 or sp_P96575_P96575 or sp_P51831_P51831. KEGG R04543; MetaNetX MNXR94946.
- H2O + Myristoyl-ACP => H+ + ACP + Myristic acid in the cytosol. fatty-acyl-ACP hydrolase (EC 3.1.2.14), no gene assigned. KEGG R08159; MetaNetX MNXR111736.
- NADP + (R)-3-Hydroxybutanoyl-[acyl-carrier protein] <=> H+ + NADPH + Acetoacetyl-ACP in the cytosol. (3R)-3-Hydroxybutanoyl-[acyl-carrier protein]:NADP+ oxidoreductase (EC 2.3.1.86), encoded by sp_O07610_O07610 or sp_O31826_O31826 or sp_P23971_P23971 or sp_P94547_P94547 or sp_P96575_P96575 or sp_P51831_P51831. KEGG R04533; MetaNetX MNXR94951.
- H+ + Malonyl-acyl-carrierprotein- + Acetyl-ACP => CO2 + Acetoacetyl-ACP + ACP in the cytosol. Acyl-[acyl-carrier-protein]:malonyl-[acyl-carrier-protein] C-acyltransferase (decarboxylating) (EC 2.3.1.180), encoded by sp_O07610_O07610 or sp_O31826_O31826 or sp_P23971_P23971 or sp_P94547_P94547 or sp_P96575_P96575 or sp_O07600_O07600 or sp_O34340_O34340 or sp_O34746_O34746. KEGG R04355; MetaNetX MNXR100912.
- H+ + NADH + trans-2,3-Dehydroacyl-[acyl-carrier protein] => NAD + Acyl-[acyl-carrier protein] in the cytosol. acyl-[acyl-carrier-protein]:NAD+ oxidoreductase (EC 1.3.1.9), encoded by sp_P54616_P54616. KEGG R01403; MetaNetX MNXR106970.
- R-3-hydroxypalmitoyl-acyl-carrierprotein- <=> H2O + 2-Hexadecenoyl-[acyl-carrier protein] in the cytosol. (3R)-3-Hydroxypalmitoyl-[acyl-carrier protein] hydro-lyase (EC 4.2.1.59, 4.2.1.58, 4.2.1.60, 4.2.1.61), encoded by sp_P94584_P94584.
- H+ + NADH + (2E)-Octadecenoyl-[acp] => NAD + Stearoyl-[acyl-carrier protein] in the cytosol. rxn07579 (EC 1.3.1.9), encoded by sp_P54616_P54616. KEGG R07765; MetaNetX MNXR111353.
- H2O + Stearoyl-[acyl-carrier protein] => H+ + ACP + ocdca in the cytosol. RXN-9548 (EC 3.1.2.14), no gene assigned.
- H+ + Malonyl-acyl-carrierprotein- + cis-dec-3-enoyl-[acyl-carrier protein] => CO2 + ACP + 3-oxo-cis-dodec-5-enoyl-[acyl-carrier protein] in the cytosol. 3-oxoacyl-[acyl-carrier-protein] synthase (n-C12:1) (EC 2.3.1.179, 2.3.1.41), encoded by sp_O34340_O34340.
- H+ + NADPH + 3-oxo-cis-dodec-5-enoyl-[acyl-carrier protein] <=> NADP + (R)-3-hydroxy-cis-dodec-5-enoyl-[acyl-carrier protein] in the cytosol. 3-oxoacyl-[acyl-carrier-protein] reductase (n-C12:1) (EC 1.1.1.100), encoded by sp_P51831_P51831.
- (R)-3-hydroxy-cis-dodec-5-enoyl-[acyl-carrier protein] => H2O + trans-3-cis-5-dodecenoyl-[acyl-carrier protein] in the cytosol. 3-hydroxyacyl-[acyl-carrier-protein] dehydratase (n-C12:1) (EC 4.2.1.59, 4.2.1.58, 4.2.1.60, 4.2.1.61), encoded by sp_P94584_P94584.
- H+ + NADH + trans-3-cis-5-dodecenoyl-[acyl-carrier protein] <=> NAD + cis-dodec-5-enoyl-[acyl-carrier protein] in the cytosol. enoyl-[acyl-carrier-protein] reductase (NADH) (n-C12:1) (EC 1.3.1.9), encoded by sp_P54616_P54616.
- H+ + Malonyl-acyl-carrierprotein- + cis-dodec-5-enoyl-[acyl-carrier protein] => CO2 + ACP + 3-oxo-cis-myristol-7-eoyl-[acyl-carrier protein] in the cytosol. 3-oxoacyl-[acyl-carrier-protein] synthase (n-C14:1) (EC 2.3.1.179, 2.3.1.41), encoded by sp_O34340_O34340.
- H+ + NADPH + 3-oxo-cis-myristol-7-eoyl-[acyl-carrier protein] <=> NADP + (R)-3-hydroxy-cis-myristol-7-eoyl-[acyl-carrier protein] in the cytosol. 3-oxoacyl-[acyl-carrier-protein] reductase (n-C14:1) (EC 1.1.1.100), encoded by sp_P51831_P51831.
- (R)-3-hydroxy-cis-myristol-7-eoyl-[acyl-carrier protein] => H2O + trans-3-cis-7-myristoleoyl-[acyl-carrier protein] in the cytosol. 3-hydroxyacyl-[acyl-carrier-protein] dehydratase (n-C14:1) (EC 4.2.1.59, 4.2.1.58, 4.2.1.60, 4.2.1.61), encoded by sp_P94584_P94584.
- H+ + NADH + trans-3-cis-7-myristoleoyl-[acyl-carrier protein] <=> NAD + Tetradecenoyl-ACP in the cytosol. enoyl-[acyl-carrier-protein] reductase (NADH) (n-C14:1) (EC 1.3.1.9), encoded by sp_P54616_P54616.
- H+ + Malonyl-acyl-carrierprotein- + Tetradecenoyl-ACP => CO2 + ACP + 3-oxo-cis-palm-9-eoyl-[acyl-carrier protein] in the cytosol. 3-oxoacyl-[acyl-carrier-protein] synthase (n-C16:1) (EC 2.3.1.179, 2.3.1.41), encoded by sp_O34340_O34340.
- H+ + NADPH + 3-oxo-cis-palm-9-eoyl-[acyl-carrier protein] <=> NADP + (R)-3-hydroxy-cis-palm-9-eoyl-[acyl-carrier protein] in the cytosol. 3-oxoacyl-[acyl-carrier-protein] reductase (n-C16:1) (EC 1.1.1.100), encoded by sp_P51831_P51831.
- (R)-3-hydroxy-cis-palm-9-eoyl-[acyl-carrier protein] => H2O + trans-3-cis-9-palmitoleoyl-[acyl-carrier protein] in the cytosol. 3-hydroxyacyl-[acyl-carrier-protein] dehydratase (n-C16:1) (EC 4.2.1.59, 4.2.1.58, 4.2.1.60, 4.2.1.61), encoded by sp_P94584_P94584.
- H+ + NADH + trans-3-cis-9-palmitoleoyl-[acyl-carrier protein] <=> NAD + Hexadecenoyl-ACP in the cytosol. enoyl-[acyl-carrier-protein] reductase (NADH) (n-C16:1) (EC 1.3.1.9), encoded by sp_P54616_P54616.
- H+ + Malonyl-acyl-carrierprotein- + Hexadecenoyl-ACP => CO2 + ACP + 3-oxo-cis-vacc-11-enoyl-[acyl-carrier protein] in the cytosol. 3-oxoacyl-[acyl-carrier-protein] synthase (n-C18:1) (EC 2.3.1.179, 2.3.1.41), encoded by sp_O34340_O34340.
- H+ + NADPH + 3-oxo-cis-vacc-11-enoyl-[acyl-carrier protein] <=> NADP + (R)-3-hydroxy-cis-vacc-11-enoyl-[acyl-carrier protein] in the cytosol. 3-oxoacyl-[acyl-carrier-protein] reductase (n-C18:1) (EC 1.1.1.100), encoded by sp_P51831_P51831.
- (R)-3-hydroxy-cis-vacc-11-enoyl-[acyl-carrier protein] => H2O + trans-3-cis-11-vacceoyl-[acyl-carrier protein] in the cytosol. 3-hydroxyacyl-[acyl-carrier-protein] dehydratase (n-C18:1) (EC 4.2.1.59, 4.2.1.58, 4.2.1.60, 4.2.1.61), encoded by sp_P94584_P94584.
- H+ + NADH + trans-3-cis-11-vacceoyl-[acyl-carrier protein] <=> NAD + Octadecenoyl-ACP in the cytosol. enoyl-[acyl-carrier-protein] reductase (NADH) (n-C18:1) (EC 1.3.1.9), encoded by sp_P54616_P54616.
- H2O + Octadecanoyl-ACP => H+ + ACP + ocdca in the cytosol. fatty-acyl-ACP hydrolase (EC 3.1.2.14), no gene assigned.
- 12 H+ + 8 NADPH + 4 Malonyl-acyl-carrierprotein- + Iso-C6:0 ACP => 4 H2O + 4 CO2 + 8 NADP + 4 ACP + Iso-C14:0 ACP in the cytosol. b-ketoacyl synthetase (Iso-C14:0) (EC 2.3.1.179, 2.3.1.41), encoded by sp_O34340_O34340.
- 12 H+ + 8 NADPH + 4 Malonyl-acyl-carrierprotein- + Iso-C7:0 ACP => 4 H2O + 4 CO2 + 8 NADP + 4 ACP + iso-C15:0 ACP in the cytosol. b-ketoacyl synthetase (Iso-C15:0) (EC 2.3.1.179, 2.3.1.41), encoded by sp_O34340_O34340.
- 15 H+ + 10 NADPH + 5 Malonyl-acyl-carrierprotein- + Fatty Acid (n-C5:0 ACP) => 5 H2O + 5 CO2 + 10 NADP + 5 ACP + pentadecanoyl-ACP (n-C15:0ACP) in the cytosol. b-ketoacyl synthetase (C15:0) (EC 2.3.1.179, 2.3.1.41), encoded by sp_O34340_O34340.
- 15 H+ + 10 NADPH + 5 Malonyl-acyl-carrierprotein- + Iso-C6:0 ACP => 5 H2O + 5 CO2 + 10 NADP + 5 ACP + Iso-C16:0 ACP in the cytosol. b-ketoacyl synthetase (Iso-C16:0) (EC 2.3.1.179, 2.3.1.41), encoded by sp_O34340_O34340.
- 18 H+ + 12 NADPH + 6 Malonyl-acyl-carrierprotein- + Fatty Acid (n-C5:0 ACP) => 6 H2O + 6 CO2 + 12 NADP + 6 ACP + heptadecanoyl-ACP (n-C17:0ACP) in the cytosol. b-ketoacyl synthetase (C17:0) (EC 2.3.1.179, 2.3.1.41), encoded by sp_O34340_O34340.